L-glutamine biosynthesis I in an organism or community that the file does not name
Subsystem of GCA_003086375-draft (mjrimon/Sulfolobus-panGEM), a genome-scale metabolic model of an organism or community that the file does not name. It holds 3 reactions and 2 genes.

1. L-Glutamate:ammonia ligase (ADP-forming), EC 6.3.1.2
   NH3 + ATP + L-Glutamate => H+ + ADP + Phosphate + L-Glutamine  (cytosol)
   Genes: PVU69373.1 or PVU70516.1
   KEGG R00253; MetaNetX MNXR100024

2. glutamine synthetase, putative, EC 6.3.1.2
   NH3 + ATP + Undecaprenyl-diphospho-N-acetylmuramoyl-(N-acetylglucosamine)-L-alanyl-D-glutamyl-L-lysyl-D-alanyl-D-alanine => H+ + ADP + Phosphate + Undecaprenyl-diphospho-N-acetylmuramoyl-(N-acetylglucosamine)-L-alanyl-D-glutaminyl-L-lysyl-D-alanyl-D-alanine  (cytosol)
   Genes: PVU69373.1 or PVU70516.1

3. glutamine synthetase, putative, EC 6.3.1.2
   NH3 + ATP + Undecaprenyl-diphospho-N-acetylmuramoyl--N-acetylglucosamine-L-ala-D-glu-meso-2-6-diaminopimeloyl-D-ala-D-ala => H+ + ADP + Phosphate + Undecaprenyl-diphospho-N-acetylmuramoyl-(N-acetylglucosamine)-L-alanyl-D-glutaminyl-meso-2,6-diaminopimeloyl-D-alanyl-D-alanine  (cytosol)
   Genes: PVU69373.1 or PVU70516.1